Lactobacillus casei ATCC 334 (Tjmoutinho/Lactobacillus): Ubiquinone and other terpenoid-quinone biosynthesis
Organism: Lacticaseibacillus paracasei ATCC 334
7 reactions and 5 genes.
The model file names no subsystems; reactions are grouped by the subsystem or pathway that their identifiers have in BiGG, VMH, KEGG or MetaCyc, so a group may be only a fragment of its pathway.

- 2-Oxoglutarate + L-Tyrosine ⇌ L-Glutamate + p-hydroxyphenylpyruvate in the cytosol. L-Tyrosine:2-oxoglutarate aminotransferase (EC 2.6.1.1, 2.6.1.5, 2.6.1.57), encoded by 321967_._11_._peg_._1467 or (321967_._11_._peg_._2118 or 321967_._11_._peg_._840) or (321967_._11_._peg_._1406 or 321967_._11_._peg_._1416).
- S-Adenosyl-L-methionine + 2-Octaprenyl-6-methoxy-1,4-benzoquinone → S-Adenosyl-homocysteine + H+ + 2-Octaprenyl-3-methyl-6-methoxy-1,4-benzoquinone in the cytosol. rxn03397_c (EC 2.1.1.201), no gene assigned.
- NADPH + O2 + H+ + 2-Octaprenyl-3-methyl-6-methoxy-1,4-benzoquinone → H2O + NADP + 2-Octaprenyl-3-methyl-5-hydroxy-6-methoxy-1,4-benzoquinone in the cytosol. 2-Octaprenyl-3-methyl-6-methoxy-1,4-benzoquinone ,NADPH2:oxygen oxidoreductase (EC 1.14.13.-), no gene assigned.
- S-Adenosyl-L-methionine + 2-Octaprenyl-3-methyl-5-hydroxy-6-methoxy-1,4-benzoquinone → S-Adenosyl-homocysteine + H+ + Ubiquinone-8 in the cytosol. 3-demethylubiquinone-9 3-o-methyltransferase (EC 2.1.1.64), no gene assigned.
- 4-Hydroxybenzoate + Farnesylfarnesylgeraniol → PPi + H+ + 3-Octaprenyl-4-hydroxybenzoate in the cytosol. all-trans-octaprenyl-diphosphate:4-hydroxybenzoate 3-octaprenyltransferase (EC 2.5.1.-, 2.5.1.39), no gene assigned.
- H+ + 3-Octaprenyl-4-hydroxybenzoate → CO2 + 2-Octaprenylphenol in the cytosol. 3-octaprenyl-4-hydroxybenzoate carboxy-lyase (EC 4.1.1.-), no gene assigned.
- S-Adenosyl-L-methionine + 2-Octaprenyl-6-hydroxyphenol → S-Adenosyl-homocysteine + H+ + 2-Octaprenyl-6-methoxyphenol in the cytosol. S-adenosyl-L-methionine:3-(all-trans-octaprenyl)benzene-1,2-diol 2-O-methyltransferase (EC 2.1.1.222), no gene assigned.